Pathway: Bacterial secretion system - Gordonia sp. YC-JH1
KEGG pathway goc03070
Organism: Gordonia sp. YC-JH1 (Prokaryotes > Bacteria > Actinomycetota > Gordonia)
Genes are placed on KEGG's reference pathway by orthology. The organism may not use every step.
Class: Environmental Information Processing > Membrane transport

[Genes]
- secD (CXX93_13210): protein translocase subunit SecD [K03072]
- CXX93_13205: protein translocase subunit SecF [K03074]
- CXX93_18845: preprotein translocase subunit SecE [K03073]
- CXX93_12940: preprotein translocase subunit SecG [K03075]
- CXX93_07340: preprotein translocase subunit SecY [K03076]
- yajC (CXX93_13215): preprotein translocase subunit YajC [K03210]
- CXX93_03010: membrane protein insertase YidC [K03217]
- CXX93_07500: preprotein translocase subunit SecA [K03070; EC 7.4.2.8]
- CXX93_11865: accessory Sec system translocase SecA2 [K03070; EC 7.4.2.8]
- CXX93_14430: signal recognition particle-docking protein FtsY [K03110]
- CXX93_14395: signal recognition particle protein [K03106; EC 3.6.5.4]
- CXX93_12485: twin-arginine translocase TatA/TatE family subunit [K03116]
- tatB (CXX93_15645): twin-arginine translocase subunit TatB [K03117]
- tatC (CXX93_12480): twin-arginine translocase subunit TatC [K03118]
